One subsystem of reduced_model_S20 (LewisLabUCSD/iCHO3K), a genome-scale metabolic model of an organism or community that the file does not name: 296 reactions and 72 genes (part 2 of 2).

reaction | equation | compartment | EC | gene rule | PMID
phosphate transporter, mitochondrial | H+ [cytosol] + phosphate [cytosol] ⇌ H+ [mitochondrion] + phosphate [mitochondrion] | several | - | Slc25a3 | -
Postulated transport reaction | 9-octadecenoyl-coa; cis-9-octadecenoyl-coa [cytosol] ⇌ 9-octadecenoyl-coa; cis-9-octadecenoyl-coa [mitochondrion] | several | - | - | -
pregnenolone intracellular transport | pregnenolone [cytosol] ⇌ pregnenolone [mitochondrion] | several | - | - | -
phosphatidylserine flippase | atp c10h12n5o13p3 [cytosol] + h2o [cytosol] + phosphatidylserine [cytosol] → H+ [cytosol] + phosphate [cytosol] + adp c10h12n5o10p2 [cytosol] + phosphatidylserine [mitochondrion] | several | - | Atp8a2 or Atp10a or Atp8a1 | -
pyruvate mitochondrial transport via proton symport | H+ [cytosol] + pyruvate [cytosol] ⇌ pyruvate [mitochondrion] + H+ [mitochondrion] | several | - | Slc16a1 | -
pyruvate transport, mitochondrial | pyruvate [cytosol] ⇌ pyruvate [mitochondrion] | several | - | Mpc1 and Mpc2 | -
Sarcosine transport (mitochondrial) | sarcosine c3h7no2 [cytosol] ⇌ sarcosine c3h7no2 [mitochondrion] | several | - | - | -
SameRxns016 | octadecenoate (n-c18:1); cis-9-octadecenoate [mitochondrion] ⇌ octadecenoate (n-c18:1) [extracellular space] | several | - | - | -
SameRxns017 | behenate, docosanoate [mitochondrion] ⇌ behenate, docosanoate [extracellular space] | several | - | - | -
SameRxns023 | hexacosanoyl-coa (n-c26:0coa) [mitochondrion] ⇌ hexacosanoyl coa n c260coa c47h82n7o17p3s [cytosol] | several | - | - | -
SameRxns024 | lignocerate; tetracosanoic acid [mitochondrion] ⇌ lignoceric acid [cytosol] | several | - | - | -
SameRxns026 | nervonyl coa; (z)-tetracos-15-enoyl coa [mitochondrion] ⇌ nervonyl coenzyme a [cytosol] | several | - | - | -
SameRxns029 | tetracosapentaenoyl coenzyme a, n-3 [mitochondrion] ⇌ tetracosapentaenoyl coenzyme a, n-3 [cytosol] | several | - | - | -
SameRxns032 | octadecanoate (n-c18:0) [mitochondrion] ⇌ octadecanoate (n-c18:0) [extracellular space] | several | - | - | -
SameRxns033 | arachidate [mitochondrion] ⇌ arachidic acid [extracellular space] | several | - | - | -
SameRxns100 | didp; 2'-deoxyinosine-5'-diphosphate(3-) [mitochondrion] ⇌ didp; 2'-deoxyinosine-5'-diphosphate(3-) [cytosol] | several | - | - | -
SameRxns101 | ditp(4-) [mitochondrion] ⇌ ditp(4-) [cytosol] | several | - | - | -
SameRxns102 | idp(3-) [mitochondrion] ⇌ idp c10h11n4o11p2 [cytosol] | several | - | - | -
SameRxns105 | IMP [mitochondrion] ⇌ imp c10h11n4o8p [extracellular space] | several | - | - | -
Thiocyanate transport via diffusion (mitochondrial) | thiocyanate [mitochondrion] → thiocyanate [cytosol] | several | - | - | -
Transport of 7Z, 10Z-Hexadecadienoic Acid into Cytosol | H+ [cytosol] + 7z,10z-hexadecadienoic acid [mitochondrion] → H+ [mitochondrion] + 7z,10z-hexadecadienoic acid [cytosol] | several | - | Ucp1 | -
Thiamine monophosphate transport, mitochondrial | h2o [mitochondrion] + thiamin monophosphate [cytosol] ⇌ h2o [cytosol] + thiamin monophosphate [mitochondrion] | several | - | - | -
Thiamine diphosphate transport in via anion antiport, mitochondria | 2 h2o [mitochondrion] + thiamine diphosphate [cytosol] → 2 h2o [cytosol] + thiamine diphosphate [mitochondrion] | several | - | Slc25a19 | -
thymd transport | thymidine c10h14n2o5 [cytosol] ⇌ thymidine c10h14n2o5 [mitochondrion] | several | - | LOC100754792 | -
Uridine facilitated transport in mitochondria | uridine [cytosol] ⇌ uridine [mitochondrion] | several | - | LOC100754792 | -
UTP diffusion in mitochondrion | Uridine 5'-triphosphate [cytosol] ⇌ Uridine 5'-triphosphate [mitochondrion] | several | - | Slc25a36 | -
transport of ubiquinone into mitochondria | ubiquinone-10 [cytosol] ⇌ ubiquinone-10 [mitochondrion] | several | - | - | -
Postulated transport reaction | 3-phospho-d-glycerate [mitochondrion] → 3-phospho-d-glycerate [cytosol] | several | - | - | -
Facilitated diffusion | pantetheine [mitochondrion] ⇌ pantetheine [cytosol] | several | - | - | -
Tyrosine Vesicular transport | l-tyrosine [cytosol] → l-tyrosine [mitochondrion] | several | - | - | -
Transport reaction | l-cysteine [cytosol] → l-cysteine [mitochondrion] | several | - | - | -
Transport reaction | H+ [cytosol] + l-phenylalanine [cytosol] → H+ [mitochondrion] + l-phenylalanine [mitochondrion] | several | - | - | -
Transport of trans-vaccenate, mitochondrial | trans-vaccenate [peroxisome] ⇌ trans-vaccenate [mitochondrion] | several | - | - | -
Transport of cervonic acid, mitochondrial | cervonic acid, c22:6 n-3 [peroxisome] ⇌ cervonic acid, c22:6 n-3 [mitochondrion] | several | - | - | -
Transport of c8:1fatty acyl-carnitine, mitochondrial | c8:1fatty acyl-carnitine, derived from c18:4 [peroxisome] ⇌ c8:1fatty acyl-carnitine, derived from c18:4 [mitochondrion] | several | - | - | -
Transport of 5beta-cholestan-3alpha,7alpha,12alpha,24(s)-tetrol, mitochondrial | 5beta-cholestan-3alpha,7alpha,12alpha,24(s)-tetrol [cytosol] ⇌ 5beta-cholestan-3alpha,7alpha,12alpha,24(s)-tetrol [mitochondrion] | several | - | - | -
Transport of 5beta-cholestane-3alpha,7alpha,24-triol, mitochondrial | 5beta-cholestane-3alpha,7alpha,24-triol [cytosol] ⇌ 5beta-cholestane-3alpha,7alpha,24-triol [mitochondrion] | several | - | - | -
Transport of tetrahca, mitochondrial | tetrahca [cytosol] ⇌ tetrahca [mitochondrion] | several | - | - | -
Transport of 3,7,24thca, mitochondrial | 3,7,24thca [cytosol] ⇌ 3,7,24thca [mitochondrion] | several | - | - | -
HMR 8505 | (s)-lactaldehyde [cytosol] ⇌ (s)-lactaldehyde [mitochondrion] | several | - | - | -
HMR 8510 | (r)-s-lactoylglutathionate(1-) [cytosol] ⇌ (r)-s-lactoylglutathionate(1-) [mitochondrion] | several | - | - | -
HMR_8562 | indole 3 acetaldehyde c10h9no [cytosol] ⇌ indole 3 acetaldehyde c10h9no [mitochondrion] | several | - | - | -
Transport of Phosphatidyl Glycerol Phosphate, Mitochondrial | phosphatidyl glycerol phosphate [mitochondrion] ⇌ phosphatidyl glycerol phosphate [cytosol] | several | - | - | -
Transport of Phosphatidylglycerol, Endoplasmatic Reticulum | phosphatidylglycerol(1-) [mitochondrion] ⇌ phosphatidylglycerol(1-) [cytosol] | several | - | - | -
HMR 0587 | cardiolipin [cytosol] ⇌ cardiolipin [mitochondrion] | several | - | - | -
Mitochondrial Carrier (MC) TCDB:2.A.29.7.2 | 2-oxoglutarate [cytosol] + cis-aconitate [mitochondrion] ⇌ 2-oxoglutarate [mitochondrion] + cis-aconitate [cytosol] | several | - | Slc25a1 | -
Mitochondrial Carrier (MC) TCDB:2.A.29.7.2 | cis-aconitate [cytosol] + citrate [mitochondrion] ⇌ citrate [cytosol] + cis-aconitate [mitochondrion] | several | - | Slc25a1 | -
Mitochondrial Carrier (MC) TCDB:2.A.29.7.2 | cis-aconitate [cytosol] + isocitrate [mitochondrion] ⇌ cis-aconitate [mitochondrion] + isocitrate [cytosol] | several | - | Slc25a1 | -
Mitochondrial Carrier (MC) TCDB:2.A.29.7.2 | cis-aconitate [mitochondrion] + (s)-malate(2-) [cytosol] ⇌ cis-aconitate [cytosol] + (s)-malate(2-) [mitochondrion] | several | - | Slc25a1 | -
Mitochondrial Carrier (MC) TCDB:2.A.29.7.2 | cis-aconitate [mitochondrion] + oxalate [cytosol] ⇌ cis-aconitate [cytosol] + oxalate [mitochondrion] | several | - | Slc25a1 | -
Mitochondrial Carrier (MC) TCDB:2.A.29.7.2 | cis-aconitate [mitochondrion] + phosphoenolpyruvate [cytosol] ⇌ cis-aconitate [cytosol] + phosphoenolpyruvate [mitochondrion] | several | - | Slc25a1 | -
Mitochondrial Carrier (MC) TCDB:2.A.29.7.2 | succinate [cytosol] + cis-aconitate [mitochondrion] ⇌ succinate [mitochondrion] + cis-aconitate [cytosol] | several | - | Slc25a1 | -
Mitochondrial Carrier (MC) TCDB:2.A.29.2.2 | succinate [cytosol] + sulfite [mitochondrion] ⇌ succinate [mitochondrion] + sulfite [cytosol] | several | - | Slc25a10 | -
Citrate/succinate carrier, mitochondrial | succinate [mitochondrion] + citrate [cytosol] ⇌ succinate [cytosol] + citrate [mitochondrion] | several | - | Slc25a1 | -
citrate transport, mitochondrial | citrate [cytosol] + (s)-malate(2-) [mitochondrion] ⇌ citrate [mitochondrion] + (s)-malate(2-) [cytosol] | several | - | Slc25a1 | -
citrate transport, mitochondrial | citrate [cytosol] + phosphoenolpyruvate [mitochondrion] ⇌ citrate [mitochondrion] + phosphoenolpyruvate [cytosol] | several | - | Slc25a1 | -
Isocitrate/citrate carrier, mitochondrial | citrate [cytosol] + isocitrate [mitochondrion] ⇌ citrate [mitochondrion] + isocitrate [cytosol] | several | - | Slc25a1 | -
Mitochondrial Carrier (MC) TCDB:2.A.29.7.2 | citrate [mitochondrion] + cis-aconitate(3-); (1z)-prop-1-ene-1,2,3-tricarboxylat [cytosol] ⇌ citrate [cytosol] + cis-aconitate(3-); (1z)-prop-1-ene-1,2,3-tricarboxylat [mitochondrion] | several | - | Slc25a1 | -
Mitochondrial Carrier (MC) TCDB:2.A.29.7.2 | 2-oxoglutarate [cytosol] + cis-aconitate(3-); (1z)-prop-1-ene-1,2,3-tricarboxylat [mitochondrion] ⇌ 2-oxoglutarate [mitochondrion] + cis-aconitate(3-); (1z)-prop-1-ene-1,2,3-tricarboxylat [cytosol] | several | - | Slc25a1 | -
Mitochondrial Carrier (MC) TCDB:2.A.29.7.2 | succinate [cytosol] + cis-aconitate(3-); (1z)-prop-1-ene-1,2,3-tricarboxylat [mitochondrion] ⇌ succinate [mitochondrion] + cis-aconitate(3-); (1z)-prop-1-ene-1,2,3-tricarboxylat [cytosol] | several | - | Slc25a1 | -
Mitochondrial Carrier (MC) TCDB:2.A.29.7.2 | (s)-malate(2-) [cytosol] + cis-aconitate(3-); (1z)-prop-1-ene-1,2,3-tricarboxylat [mitochondrion] ⇌ (s)-malate(2-) [mitochondrion] + cis-aconitate(3-); (1z)-prop-1-ene-1,2,3-tricarboxylat [cytosol] | several | - | Slc25a1 | -
Mitochondrial Carrier (MC) TCDB:2.A.29.7.2 | oxalate [cytosol] + cis-aconitate(3-); (1z)-prop-1-ene-1,2,3-tricarboxylat [mitochondrion] ⇌ oxalate [mitochondrion] + cis-aconitate(3-); (1z)-prop-1-ene-1,2,3-tricarboxylat [cytosol] | several | - | Slc25a1 | -
Mitochondrial Carrier (MC) TCDB:2.A.29.7.2 | H+ [cytosol] + 2-oxoglutarate [mitochondrion] + cis-aconitate(3-); (1z)-prop-1-ene-1,2,3-tricarboxylat [cytosol] → H+ [mitochondrion] + 2-oxoglutarate [cytosol] + cis-aconitate(3-); (1z)-prop-1-ene-1,2,3-tricarboxylat [mitochondrion] | several | - | Slc25a1 | -
Mitochondrial Carrier (MC) TCDB:2.A.29.7.2 | phosphoenolpyruvate [cytosol] + cis-aconitate(3-); (1z)-prop-1-ene-1,2,3-tricarboxylat [mitochondrion] ⇌ phosphoenolpyruvate [mitochondrion] + cis-aconitate(3-); (1z)-prop-1-ene-1,2,3-tricarboxylat [cytosol] | several | - | Slc25a1 | -
Mitochondrial Carrier (MC) TCDB:2.A.29.7.2 | H+ [cytosol] + succinate [mitochondrion] + cis-aconitate(3-); (1z)-prop-1-ene-1,2,3-tricarboxylat [cytosol] → H+ [mitochondrion] + succinate [cytosol] + cis-aconitate(3-); (1z)-prop-1-ene-1,2,3-tricarboxylat [mitochondrion] | several | - | Slc25a1 | -
Mitochondrial Carrier (MC) TCDB:2.A.29.7.2 | succinate [cytosol] + isocitrate [mitochondrion] ⇌ succinate [mitochondrion] + isocitrate [cytosol] | several | - | Slc25a1 | -
Isocitrate/malate carrier, mitochondrial | isocitrate [mitochondrion] + (s)-malate(2-) [cytosol] ⇌ isocitrate [cytosol] + (s)-malate(2-) [mitochondrion] | several | - | Slc25a1 | -
Mitochondrial Carrier (MC) TCDB:2.A.29.7.2 | isocitrate [mitochondrion] + oxalate [cytosol] ⇌ isocitrate [cytosol] + oxalate [mitochondrion] | several | - | Slc25a1 | -
Mitochondrial Carrier (MC) TCDB:2.A.29.7.2 | H+ [cytosol] + 2-oxoglutarate [mitochondrion] + isocitrate [cytosol] → H+ [mitochondrion] + 2-oxoglutarate [cytosol] + isocitrate [mitochondrion] | several | - | Slc25a1 | -
alpha-ketoglutarate/malate transporter | 2-oxoglutarate [mitochondrion] + (s)-malate(2-) [cytosol] ⇌ 2-oxoglutarate [cytosol] + (s)-malate(2-) [mitochondrion] | several | - | Slc25a11 or Slc25a10 | -
Transport of Glutarate, Mitochondrial | 2-oxoglutarate [mitochondrion] + glutarate [cytosol] ⇌ 2-oxoglutarate [cytosol] + glutarate [mitochondrion] | several | - | Slc22a8 | -
Mitochondrial Carrier (MC) TCDB:2.A.29.7.2 | 2-oxoglutarate [cytosol] + citrate [mitochondrion] ⇌ 2-oxoglutarate [mitochondrion] + citrate [cytosol] | several | - | Slc25a1 | -
Mitochondrial Carrier (MC) TCDB:2.A.29.7.2 | H+ [cytosol] + 2-oxoglutarate [mitochondrion] + citrate [cytosol] → H+ [mitochondrion] + 2-oxoglutarate [cytosol] + citrate [mitochondrion] | several | - | Slc25a1 | -
Mitochondrial Carrier (MC) TCDB:2.A.29.2.1 | 2-oxoglutarate [mitochondrion] + reduced glutathione [cytosol] ⇌ 2-oxoglutarate [cytosol] + reduced glutathione [mitochondrion] | several | - | Slc25a11 | -
Mitochondrial Carrier (MC) TCDB:2.A.29.7.2 | citrate [mitochondrion] + oxalate [cytosol] ⇌ citrate [cytosol] + oxalate [mitochondrion] | several | - | Slc25a1 | -
HMR 4964 | H+ [cytosol] + citrate [cytosol] + (s)-malate(2-) [mitochondrion] → H+ [mitochondrion] + citrate [mitochondrion] + (s)-malate(2-) [cytosol] | several | - | Slc25a1 | -
Mitochondrial Carrier (MC) TCDB:2.A.29.7.2 | H+ [cytosol] + succinate [mitochondrion] + citrate [cytosol] → H+ [mitochondrion] + succinate [cytosol] + citrate [mitochondrion] | several | - | Slc25a1 | -
Mitochondrial Carrier (MC) TCDB:2.A.29.7.2 | H+ [cytosol] + citrate [cytosol] + oxalate [mitochondrion] → H+ [mitochondrion] + citrate [mitochondrion] + oxalate [cytosol] | several | - | Slc25a1 | -
Mitochondrial Carrier (MC) TCDB:2.A.29.7.2 | H+ [cytosol] + isocitrate [cytosol] + oxalate [mitochondrion] → H+ [mitochondrion] + isocitrate [mitochondrion] + oxalate [cytosol] | several | - | Slc25a1 | -
Mitochondrial Carrier (MC) TCDB:2.A.29.7.2 | isocitrate [mitochondrion] + phosphoenolpyruvate [cytosol] ⇌ isocitrate [cytosol] + phosphoenolpyruvate [mitochondrion] | several | - | Slc25a1 | -
Mitochondrial Carrier (MC) TCDB:2.A.29.7.2 | H+ [cytosol] + succinate [mitochondrion] + isocitrate [cytosol] → H+ [mitochondrion] + succinate [cytosol] + isocitrate [mitochondrion] | several | - | Slc25a1 | -
Mitochondrial Carrier (MC) TCDB:2.A.29.7.2 | H+ [cytosol] + isocitrate [cytosol] + (s)-malate(2-) [mitochondrion] → H+ [mitochondrion] + isocitrate [mitochondrion] + (s)-malate(2-) [cytosol] | several | - | Slc25a1 | -
Mitochondrial Carrier (MC) TCDB:2.A.29.7.2 | H+ [cytosol] + oxalate [mitochondrion] + cis-aconitate(3-); (1z)-prop-1-ene-1,2,3-tricarboxylat [cytosol] → H+ [mitochondrion] + oxalate [cytosol] + cis-aconitate(3-); (1z)-prop-1-ene-1,2,3-tricarboxylat [mitochondrion] | several | - | Slc25a1 | -
Mitochondrial Carrier (MC) TCDB:2.A.29.7.2 | H+ [cytosol] + (s)-malate(2-) [mitochondrion] + cis-aconitate(3-); (1z)-prop-1-ene-1,2,3-tricarboxylat [cytosol] → H+ [mitochondrion] + (s)-malate(2-) [cytosol] + cis-aconitate(3-); (1z)-prop-1-ene-1,2,3-tricarboxylat [mitochondrion] | several | - | Slc25a1 | -
dADP transport via dCDP antiport | dadp c10h12n5o9p2 [cytosol] + dcdp c9h12n3o10p2 [mitochondrion] ⇌ dadp c10h12n5o9p2 [mitochondrion] + dcdp c9h12n3o10p2 [cytosol] | several | - | Slc25a19 | -
dADP transport via dGDP antiport | dadp c10h12n5o9p2 [cytosol] + dgdp c10h12n5o10p2 [mitochondrion] ⇌ dgdp c10h12n5o10p2 [cytosol] + dadp c10h12n5o9p2 [mitochondrion] | several | - | Slc25a19 | -
Transport of dUDP via dADP Antiport | dadp c10h12n5o9p2 [mitochondrion] + dudp c9h11n2o11p2 [cytosol] → dadp c10h12n5o9p2 [cytosol] + dudp c9h11n2o11p2 [mitochondrion] | several | - | Slc25a19 | -
dADP transport via ADP antiport | adp c10h12n5o10p2 [mitochondrion] + dadp c10h12n5o9p2 [cytosol] → adp c10h12n5o10p2 [cytosol] + dadp c10h12n5o9p2 [mitochondrion] | several | - | Slc25a19 | -
Transport of dTDP via dADP Antiport | dadp c10h12n5o9p2 [mitochondrion] + dtdp c10h13n2o11p2 [cytosol] → dadp c10h12n5o9p2 [cytosol] + dtdp c10h13n2o11p2 [mitochondrion] | several | - | Slc25a19 | -
dADP transport via ATP antiport | atp c10h12n5o13p3 [mitochondrion] + dadp c10h12n5o9p2 [cytosol] → atp c10h12n5o13p3 [cytosol] + dadp c10h12n5o9p2 [mitochondrion] | several | - | Slc25a19 | -
Transport of dCDP via dADP Antiport | dadp c10h12n5o9p2 [mitochondrion] + dcdp c9h12n3o10p2 [cytosol] → dadp c10h12n5o9p2 [cytosol] + dcdp c9h12n3o10p2 [mitochondrion] | several | - | Slc25a19 | -
dADP transport via dUDP antiport | dadp c10h12n5o9p2 [cytosol] + dudp c9h11n2o11p2 [mitochondrion] ⇌ dadp c10h12n5o9p2 [mitochondrion] + dudp c9h11n2o11p2 [cytosol] | several | - | Slc25a19 | -
Transport of dGDP via dADP Antiport | dgdp c10h12n5o10p2 [cytosol] + dadp c10h12n5o9p2 [mitochondrion] → dadp c10h12n5o9p2 [cytosol] + dgdp c10h12n5o10p2 [mitochondrion] | several | - | Slc25a19 | -
dADP transport via dTDP antiport | dadp c10h12n5o9p2 [cytosol] + dtdp c10h13n2o11p2 [mitochondrion] ⇌ dadp c10h12n5o9p2 [mitochondrion] + dtdp c10h13n2o11p2 [cytosol] | several | - | Slc25a19 | -
dUTP transport via dADP antiport | dadp c10h12n5o9p2 [mitochondrion] + dutp c9h11n2o14p3 [cytosol] → dadp c10h12n5o9p2 [cytosol] + dutp c9h11n2o14p3 [mitochondrion] | several | - | Slc25a19 | -
dTTP transport via dADP antiport | dadp c10h12n5o9p2 [mitochondrion] + dttp c10h13n2o14p3 [cytosol] → dadp c10h12n5o9p2 [cytosol] + dttp c10h13n2o14p3 [mitochondrion] | several | - | Slc25a19 | -
dCTP transport via dADP antiport | dctp c9h12n3o13p3 [cytosol] + dadp c10h12n5o9p2 [mitochondrion] → dadp c10h12n5o9p2 [cytosol] + dctp c9h12n3o13p3 [mitochondrion] | several | - | Slc25a19 | -
dGTP transport via dADP antiport | dgtp c10h12n5o13p3 [cytosol] + dadp c10h12n5o9p2 [mitochondrion] → dadp c10h12n5o9p2 [cytosol] + dgtp c10h12n5o13p3 [mitochondrion] | several | - | Slc25a19 | -
dATP transport via dADP antiport | datp c10h12n5o12p3 [cytosol] + dadp c10h12n5o9p2 [mitochondrion] → dadp c10h12n5o9p2 [cytosol] + datp c10h12n5o12p3 [mitochondrion] | several | - | Slc25a19 | -
dUDP transport via dTDP antiport | dtdp c10h13n2o11p2 [mitochondrion] + dudp c9h11n2o11p2 [cytosol] ⇌ dtdp c10h13n2o11p2 [cytosol] + dudp c9h11n2o11p2 [mitochondrion] | several | - | Slc25a19 | -
dTDP transport via ATP antiport | atp c10h12n5o13p3 [mitochondrion] + dtdp c10h13n2o11p2 [cytosol] → atp c10h12n5o13p3 [cytosol] + dtdp c10h13n2o11p2 [mitochondrion] | several | - | Slc25a19 | -
dTDP transport via dGTP antiport | dgdp c10h12n5o10p2 [mitochondrion] + dtdp c10h13n2o11p2 [cytosol] ⇌ dgdp c10h12n5o10p2 [cytosol] + dtdp c10h13n2o11p2 [mitochondrion] | several | - | Slc25a19 | -
dUDP transport via dGDP antiport | dgdp c10h12n5o10p2 [mitochondrion] + dudp c9h11n2o11p2 [cytosol] ⇌ dgdp c10h12n5o10p2 [cytosol] + dudp c9h11n2o11p2 [mitochondrion] | several | - | Slc25a19 | -
dCDP transport via dGDP antiport | dcdp c9h12n3o10p2 [cytosol] + dgdp c10h12n5o10p2 [mitochondrion] ⇌ dgdp c10h12n5o10p2 [cytosol] + dcdp c9h12n3o10p2 [mitochondrion] | several | - | Slc25a19 | -
dUDP transport via dCDP antiport | dcdp c9h12n3o10p2 [mitochondrion] + dudp c9h11n2o11p2 [cytosol] ⇌ dcdp c9h12n3o10p2 [cytosol] + dudp c9h11n2o11p2 [mitochondrion] | several | - | Slc25a19 | -
dTDP transport via dCDP antiport | dcdp c9h12n3o10p2 [mitochondrion] + dtdp c10h13n2o11p2 [cytosol] ⇌ dcdp c9h12n3o10p2 [cytosol] + dtdp c10h13n2o11p2 [mitochondrion] | several | - | Slc25a19 | -
Transport of dCDP via dUDP Antiport | dcdp c9h12n3o10p2 [cytosol] + dudp c9h11n2o11p2 [mitochondrion] → dcdp c9h12n3o10p2 [mitochondrion] + dudp c9h11n2o11p2 [cytosol] | several | - | Slc25a19 | -
Transport of dGDP via dCDP Antiport | dgdp c10h12n5o10p2 [cytosol] + dcdp c9h12n3o10p2 [mitochondrion] → dcdp c9h12n3o10p2 [cytosol] + dgdp c10h12n5o10p2 [mitochondrion] | several | - | Slc25a19 | -
Transport of dCDP via dTDP Antiport | dcdp c9h12n3o10p2 [cytosol] + dtdp c10h13n2o11p2 [mitochondrion] → dcdp c9h12n3o10p2 [mitochondrion] + dtdp c10h13n2o11p2 [cytosol] | several | - | Slc25a19 | -
dATP transport via dCDP antiport | datp c10h12n5o12p3 [cytosol] + dcdp c9h12n3o10p2 [mitochondrion] → datp c10h12n5o12p3 [mitochondrion] + dcdp c9h12n3o10p2 [cytosol] | several | - | Slc25a19 | -
dCDP transport via ADP antiport | adp c10h12n5o10p2 [mitochondrion] + dcdp c9h12n3o10p2 [cytosol] → adp c10h12n5o10p2 [cytosol] + dcdp c9h12n3o10p2 [mitochondrion] | several | - | Slc25a19 | -
dUTP transport via dCDP antiport | dcdp c9h12n3o10p2 [mitochondrion] + dutp c9h11n2o14p3 [cytosol] → dcdp c9h12n3o10p2 [cytosol] + dutp c9h11n2o14p3 [mitochondrion] | several | - | Slc25a19 | -
dCDP transport via ATP antiport | atp c10h12n5o13p3 [mitochondrion] + dcdp c9h12n3o10p2 [cytosol] → atp c10h12n5o13p3 [cytosol] + dcdp c9h12n3o10p2 [mitochondrion] | several | - | Slc25a19 | -
dTTP transport via dCDP antiport | dcdp c9h12n3o10p2 [mitochondrion] + dttp c10h13n2o14p3 [cytosol] → dcdp c9h12n3o10p2 [cytosol] + dttp c10h13n2o14p3 [mitochondrion] | several | - | Slc25a19 | -
dCTP transport via dCDP antiport | dctp c9h12n3o13p3 [cytosol] + dcdp c9h12n3o10p2 [mitochondrion] → dctp c9h12n3o13p3 [mitochondrion] + dcdp c9h12n3o10p2 [cytosol] | several | - | Slc25a19 | -
dGTP transport via dCDP antiport | dgtp c10h12n5o13p3 [cytosol] + dcdp c9h12n3o10p2 [mitochondrion] → dgtp c10h12n5o13p3 [mitochondrion] + dcdp c9h12n3o10p2 [cytosol] | several | - | Slc25a19 | -
dTDP transport via ADP antiport | adp c10h12n5o10p2 [mitochondrion] + dtdp c10h13n2o11p2 [cytosol] → adp c10h12n5o10p2 [cytosol] + dtdp c10h13n2o11p2 [mitochondrion] | several | - | Slc25a19 | -
Transport of dGDP via dTDP Antiport | dgdp c10h12n5o10p2 [cytosol] + dtdp c10h13n2o11p2 [mitochondrion] → dgdp c10h12n5o10p2 [mitochondrion] + dtdp c10h13n2o11p2 [cytosol] | several | - | Slc25a19 | -
dUTP transport via dGDP antiport | dgdp c10h12n5o10p2 [mitochondrion] + dutp c9h11n2o14p3 [cytosol] → dgdp c10h12n5o10p2 [cytosol] + dutp c9h11n2o14p3 [mitochondrion] | several | - | Slc25a19 | -
dGDP transport via ATP antiport | atp c10h12n5o13p3 [mitochondrion] + dgdp c10h12n5o10p2 [cytosol] → atp c10h12n5o13p3 [cytosol] + dgdp c10h12n5o10p2 [mitochondrion] | several | - | Slc25a19 | -
dTTP transport via dGDP antiport | dgdp c10h12n5o10p2 [mitochondrion] + dttp c10h13n2o14p3 [cytosol] → dgdp c10h12n5o10p2 [cytosol] + dttp c10h13n2o14p3 [mitochondrion] | several | - | Slc25a19 | -
Transport of dGDP via dUDP Antiport | dgdp c10h12n5o10p2 [cytosol] + dudp c9h11n2o11p2 [mitochondrion] → dgdp c10h12n5o10p2 [mitochondrion] + dudp c9h11n2o11p2 [cytosol] | several | - | Slc25a19 | -
dCTP transport via dGDP antiport | dctp c9h12n3o13p3 [cytosol] + dgdp c10h12n5o10p2 [mitochondrion] → dgdp c10h12n5o10p2 [cytosol] + dctp c9h12n3o13p3 [mitochondrion] | several | - | Slc25a19 | -
Mitochondrial Carrier (MC) TCDB:2.A.29.16.1 | adp c10h12n5o10p2 [mitochondrion] + dgdp c10h12n5o10p2 [cytosol] → adp c10h12n5o10p2 [cytosol] + dgdp c10h12n5o10p2 [mitochondrion] | several | - | Slc25a19 | -
dGTP transport via dGDP antiport | dgtp c10h12n5o13p3 [cytosol] + dgdp c10h12n5o10p2 [mitochondrion] → dgdp c10h12n5o10p2 [cytosol] + dgtp c10h12n5o13p3 [mitochondrion] | several | - | Slc25a19 | -
dATP transport via dGDP antiport | datp c10h12n5o12p3 [cytosol] + dgdp c10h12n5o10p2 [mitochondrion] → dgdp c10h12n5o10p2 [cytosol] + datp c10h12n5o12p3 [mitochondrion] | several | - | Slc25a19 | -
dUDP transport via ADP antiport | adp c10h12n5o10p2 [mitochondrion] + dudp c9h11n2o11p2 [cytosol] → adp c10h12n5o10p2 [cytosol] + dudp c9h11n2o11p2 [mitochondrion] | several | - | Slc25a19 | -
Transport of dTDP via dUDP Antiport | dtdp c10h13n2o11p2 [cytosol] + dudp c9h11n2o11p2 [mitochondrion] → dtdp c10h13n2o11p2 [mitochondrion] + dudp c9h11n2o11p2 [cytosol] | several | - | Slc25a19 | -
dUTP transport via dTDP antiport | dtdp c10h13n2o11p2 [mitochondrion] + dutp c9h11n2o14p3 [cytosol] → dtdp c10h13n2o11p2 [cytosol] + dutp c9h11n2o14p3 [mitochondrion] | several | - | Slc25a19 | -
dTTP transport via dTDP antiport | dtdp c10h13n2o11p2 [mitochondrion] + dttp c10h13n2o14p3 [cytosol] → dtdp c10h13n2o11p2 [cytosol] + dttp c10h13n2o14p3 [mitochondrion] | several | - | Slc25a19 | -
dATP transport via dTDP antiport | datp c10h12n5o12p3 [cytosol] + dtdp c10h13n2o11p2 [mitochondrion] → datp c10h12n5o12p3 [mitochondrion] + dtdp c10h13n2o11p2 [cytosol] | several | - | Slc25a19 | -
dGTP transport via dTDP antiport | dgtp c10h12n5o13p3 [cytosol] + dtdp c10h13n2o11p2 [mitochondrion] → dgtp c10h12n5o13p3 [mitochondrion] + dtdp c10h13n2o11p2 [cytosol] | several | - | Slc25a19 | -
dUDP transport via ATP antiport | atp c10h12n5o13p3 [mitochondrion] + dudp c9h11n2o11p2 [cytosol] → atp c10h12n5o13p3 [cytosol] + dudp c9h11n2o11p2 [mitochondrion] | several | - | Slc25a19 | -
dUTP transport via dUDP antiport | dudp c9h11n2o11p2 [mitochondrion] + dutp c9h11n2o14p3 [cytosol] → dudp c9h11n2o11p2 [cytosol] + dutp c9h11n2o14p3 [mitochondrion] | several | - | Slc25a19 | -
dTTP transport via dUDP antiport | dudp c9h11n2o11p2 [mitochondrion] + dttp c10h13n2o14p3 [cytosol] → dudp c9h11n2o11p2 [cytosol] + dttp c10h13n2o14p3 [mitochondrion] | several | - | Slc25a19 | -
dATP transport via dUDP antiport | datp c10h12n5o12p3 [cytosol] + dudp c9h11n2o11p2 [mitochondrion] → datp c10h12n5o12p3 [mitochondrion] + dudp c9h11n2o11p2 [cytosol] | several | - | Slc25a19 | -
dCTP transport via dUDP antiport | dctp c9h12n3o13p3 [cytosol] + dudp c9h11n2o11p2 [mitochondrion] → dctp c9h12n3o13p3 [mitochondrion] + dudp c9h11n2o11p2 [cytosol] | several | - | Slc25a19 | -
dGTP transport via dUDP antiport | dgtp c10h12n5o13p3 [cytosol] + dudp c9h11n2o11p2 [mitochondrion] → dgtp c10h12n5o13p3 [mitochondrion] + dudp c9h11n2o11p2 [cytosol] | several | - | Slc25a19 | -
HMR_2116 | H+ [cytosol] + calciol; (+)-vitamin d3 [cytosol] ⇌ H+ [mitochondrion] + calciol; (+)-vitamin d3 [mitochondrion] | several | - | Fosl1 | -
Vitamin D3 transport from mitochondria | calciol; (+)-vitamin d3 [mitochondrion] ⇌ calciol; (+)-vitamin d3 [cytosol] | several | - | Fosl1 | -
TCDB:2.A.1.13.5 TCDB:2.A.1.13.1 | H+ [cytosol] + 2-oxobutanoate [cytosol] → H+ [mitochondrion] + 2-oxobutanoate [mitochondrion] | several | - | Slc16a7 or Slc16a1 | -
TCDB:2.A.1.13.5 TCDB:2.A.1.13.1 | H+ [cytosol] + 2-oxobutanoate [mitochondrion] → H+ [mitochondrion] + 2-oxobutanoate [cytosol] | several | - | Slc16a7 or Slc16a1 | -

Subsystem: TRANSPORT, MITOCHONDRIAL